KBase model GCF_000024065.1: Pentose and glucuronate interconversions
Organism: Jonesia denitrificans DSM 20603
10 reactions and 8 genes.
The model file names no subsystems; reactions are grouped by the subsystem or pathway that their identifiers have in BiGG, VMH, KEGG or MetaCyc, so a group may be only a fragment of its pathway.

1. ATP:D-ribulose 5-phosphotransferase, EC 2.7.1.16, 2.7.1.47
   ATP + D-Ribulose <=> ADP + H+ + D-Ribulose5-phosphate  (cytosol)
   Genes: JDEN_RS02470
   KEGG R01526

2. L-Arabinose aldose-ketose-isomerase, EC 5.3.1.4
   L-Arabinose <=> L-Ribulose  (cytosol)
   Genes: JDEN_RS02480
   KEGG R01761

3. ATP:L-ribulose 5-phosphotransferase, EC 2.7.1.16
   ATP + L-Ribulose <=> ADP + H+ + L-ribulose-5-phosphate  (cytosol)
   Genes: JDEN_RS02470
   KEGG R02439

4. L-ribulose-5-phosphate 4-epimerase, EC 5.1.3.4
   L-ribulose-5-phosphate <=> D-Xylulose5-phosphate  (cytosol)
   Genes: JDEN_RS02475
   KEGG R05850

5. ATP:D-xylulose 5-phosphotransferase, EC 2.7.1.17
   ATP + D-Lyxulose <=> ADP + H+ + D-Xylulose5-phosphate  (cytosol)
   Genes: JDEN_RS02325
   KEGG R01639

6. D-xylose aldose-ketose-isomerase, EC 5.3.1.5
   Xylose <=> D-Lyxulose  (cytosol)
   Genes: JDEN_RS02320
   KEGG R01432

7. UTP:alpha-D-glucose-1-phosphate uridylyltransferase, EC 2.7.7.9
   UTP + Glucose-1-phosphate <=> PPi + UDP-glucose  (cytosol)
   Genes: JDEN_RS06415
   KEGG R00289

8. D-Galacturonate aldose-ketose-isomerase, EC 5.3.1.12
   D-Galacturonate <=> D-Tagaturonate  (cytosol)
   Genes: JDEN_RS12050
   KEGG R01983

9. D-Mannonate:NAD+ 5-oxidoreductase, EC 1.1.1.57
   NAD + D-Mannonate <=> NADH + H+ + D-Fructuronate  (cytosol)
   Genes: JDEN_RS12055
   KEGG R02454

10. D-glucuronate aldose-ketose-isomerase, EC 5.3.1.12
   Glucuronate <=> D-Fructuronate  (cytosol)
   Genes: JDEN_RS12050
   KEGG R01482